Organism: Bos taurus
Category: Metabolic

Summary:
A triglyceride (TG, triacylglycerol, TAG, or triacylglyceride) is an ester derived from glycerol and three fatty acids. Triglycerides are the main constituents of body fat in humans and other animals, as well as vegetable fat. They are also present in the blood to enable the bidirectional transference of adipose fat and blood glucose from the liver, and are a major component of human skin oils (Wikipedia). De novo biosynthesis of triglycerides is also known as the phosphatidic acid pathway, and it is mainly associated with the liver and adipose tissue. All membrane-localized enzymes are coloured dark green in the image. First, dihydroxyacetone phosphate (or glycerone phosphate) from glycolysis is used by the cytosolic enzyme glycerol-3-phosphate dehydrogenase [NAD(+)] to synthesize sn-glycerol 3-phosphate. Second, the mitochondrial outer membrane enzyme glycerol-3-phosphate acyltransferase esterifies an acyl-group to the sn-1 position of sn-glycerol 3-phosphate to form 1-acyl-sn-glycerol 3-phosphate (lysophosphatidic acid or LPA). The next three steps are localized to the endoplasmic reticulum membrane. The enzyme 1-acyl-sn-glycerol-3-phosphate acyltransferase converts LPA into phosphatidic acid (1,2-diacyl-sn-glycerol 3-phosphate) by esterifying an acyl-group to the sn-2 position of the glycerol backbone. Next, magnesium-dependent phosphatidate phosphatase catalyzes the conversion of phosphatidic acid into diacylglycerol. Last, the enzyme diacylglycerol O-acyltransferase synthesizes triacylglycerol from diacylglycerol and a fatty acyl-CoA.

Reactions:
1. NADH + Dihydroxyacetone phosphate + Hydrogen Ion => NAD + Glycerol 3-phosphate; catalysed by Glycerol-3-phosphate dehydrogenase [NAD(+)], cytoplasmic (GPD1)
2. Stearoyl-CoA + Glycerol 3-phosphate => Coenzyme A + LPA(18:0/0:0); catalysed by Dihydroxyacetone phosphate acyltransferase (GNPAT)
3. Transport: LPA(18:0/0:0) [Mitochondrial Outer Membrane] => LPA(18:0/0:0) [Endoplasmic Reticulum Membrane]
4. Eicosanoyl-CoA + LPA(18:0/0:0) => Coenzyme A + PA(18:0/20:0); catalysed by 1-acyl-sn-glycerol-3-phosphate acyltransferase alpha (AGPAT1)
5. PA(18:0/20:0) + Water => DG(18:0/20:0/0:0) + Phosphate; catalysed by Lipin 1 (LPIN1)
6. DG(18:0/20:0/0:0) + Erucoyl-CoA => Coenzyme A + TG(18:0/20:0/22:1(13Z)); catalysed by Diacylglycerol O-acyltransferase 1 (DGAT1)

Linked pathways:
Glycolysis via Dihydroxyacetone phosphate

Proteins:
Glycerol-3-phosphate dehydrogenase [NAD(+)], cytoplasmic (GPD1, Q5EA88); Dihydroxyacetone phosphate acyltransferase (GNPAT, A4IF87); Lipin 1 (LPIN1, E1BPE8); Diacylglycerol O-acyltransferase 1 (DGAT1, Q8MK44); 1-acyl-sn-glycerol-3-phosphate acyltransferase alpha (AGPAT1, Q95JH2)

Metabolites:
Coenzyme A; DG(18:0/20:0/0:0); Dihydroxyacetone phosphate; Eicosanoyl-CoA; Erucoyl-CoA; Glycerol 3-phosphate; Hydrogen Ion; LPA(18:0/0:0); NAD; NADH; PA(18:0/20:0); Phosphate; Stearoyl-CoA; TG(18:0/20:0/22:1(13Z)); Water

Pathway: De Novo Triacylglycerol Biosynthesis TG(18:0/20:0/22:1(13Z)) (SMP0074704, PW075720)